Carbapenem biosynthesis - Corynebacterium diphtheriae NCTC11397
KEGG pathway cdip00332
Organism: Corynebacterium diphtheriae NCTC11397 (Prokaryotes > Bacteria > Actinomycetota > Corynebacterium)
The steps and any description are KEGG's general ones. This genome's genes are matched to them by orthology.
Class: Metabolism > Biosynthesis of other secondary metabolites

Carbapenems are broad-spectrum beta-lactam antibiotics, which are often considered as the antibiotics of last resort. A naturally occurring carbapenem, thienamycin, was first discovered in Streptomyces cattleya. This diagram shows how a simple carbapenem, carbapenem-3-carboxylate, is synthesized from malonyl-CoA and pyrroline-5-carboxylate. For structurally complex carbapenems, such as thienamycin, olivanic acid, epi-thienamycin and carbapenems of the OA-6129 group, uncertainty remains about the mechanism and timing for the inversion of the C-5 carbapenam bridgehead, the desaturation of the C-2/C-3 bond and the attachment of the C-2 and C-6 side chains.

Reactions:
L-Glutamate => L-Glutamyl 5-phosphate. ATP + L-Glutamate <=> ADP + L-Glutamyl 5-phosphate (R00239, EC 2.7.2.11). Catalysed by glutamate 5-kinase: proB (ERS451417_01793).
L-Glutamyl 5-phosphate => L-Glutamate 5-semialdehyde. L-Glutamate 5-semialdehyde + Orthophosphate + NADP+ <=> L-Glutamyl 5-phosphate + NADPH + H+ (R03313, EC 1.2.1.41). Catalysed by glutamate-5-semialdehyde dehydrogenase: proA (ERS451417_01792).
